RNA degradation - Maribacter sp. MJ134
KEGG pathway mare03018
Organism: Maribacter sp. MJ134 (Prokaryotes > Bacteria > Bacteroidota > Maribacter)
Derived from the reference map by orthology, which does not show that the pathway is active here.
Only part of this genome's gene assignments is listed here.
Class: Genetic Information Processing > Folding, sorting and degradation

The correct processing, quality control and turnover of cellular RNA molecules are critical to many aspects in the expression of genetic information. In eukaryotes, two major pathways of mRNA decay exist and both pathways are initiated by poly(A) shortening of the mRNA. In the 5' to 3' pathway, this is followed by decapping which then permits the 5' to 3' exonucleolytic degradation of transcripts. In the 3' to 5' pathway, the exosome, a large multisubunit complex, plays a key role. The exosome exists in archaeal cells, too. In bacteria, endoribonuclease E, a key enzyme involved in RNA decay and processing, organizes a protein complex called degradosome. RNase E or R interacts with the phosphate-dependent exoribonuclease polynucleotide phosphorylase, DEAD-box helicases, and additional factors in the RNA-degrading complex.

Genes:
pfkA (EJ994_06705): 6-phosphofructokinase [K00850; EC 2.7.1.11]
ppk1 (EJ994_02310): polyphosphate kinase 1 [K00937; EC 2.7.4.1]
EJ994_00900: polyribonucleotide nucleotidyltransferase [K00962; EC 2.7.7.8]
EJ994_07955: HD domain-containing protein [K00970; EC 2.7.7.19]
EJ994_09100: phosphopyruvate hydratase [K01689; EC 4.2.1.11]
EJ994_05475: RecQ family ATP-dependent DNA helicase [K03654; EC 5.6.2.4]
EJ994_07585: ATP-dependent DNA helicase RecQ [K03654; EC 5.6.2.4]
recQ (EJ994_15775): DNA helicase RecQ [K03654; EC 5.6.2.4]
dnaK (EJ994_06385): molecular chaperone DnaK [K04043]
groL (EJ994_16395): chaperonin GroEL [K04077; EC 5.6.1.7]
EJ994_03535: DEAD/DEAH box helicase [K05592; EC 5.6.2.7]
EJ994_02855: DEAD/DEAH box helicase [K11927; EC 5.6.2.7]
EJ994_07705: DEAD/DEAH box helicase [K11927; EC 5.6.2.7]
rnr (EJ994_13265): ribonuclease R [K12573; EC 3.1.13.1]
rny (EJ994_07140): ribonucrease Y [K18682; EC 3.1.-.-]
